Valine, leucine and isoleucine degradation in Escherichia coli O83:H1 (strain NRG 857C / AIEC)
Subsystem of Path2Models BMID000000142659, a genome-scale metabolic model of Escherichia coli O83:H1 (strain NRG 857C / AIEC). It holds 19 reactions and 21 genes.
The model assigns no subsystems; reactions are grouped by the KEGG pathway of their KEGG reaction, so a group may be only a fragment of its pathway. Arrows are two-way because the pipeline did not curate directions.

reaction | equation | compartment | EC | gene rule | PMID
Acetyl-CoA:acetyl-CoA C-acetyltransferase | CoA + acetoacetyl-CoA(4-) <=> 2 acetyl-CoA(4-) | intracellular | 2.3.1.16, 2.3.1.9 | NRG857_11285 or NRG857_14050 | -
acetyl-CoA:propanoyl-CoA 2-C-acetyltransferase | CoA + 2-methylacetoacetyl-CoA(4-) <=> acetyl-CoA(4-) + propionyl-CoA(4-) | intracellular | 2.3.1.16, 2.3.1.9 | NRG857_11855 | -
3-Hydroxyisopentyl-CoA hydro-lyase | H2O + 3-methylbut-2-enoyl-CoA <=> 3-hydroxyisovaleryl-CoA | intracellular | 4.2.1.17 | NRG857_11850 or NRG857_19200 | -
(2S,3S)-3-Hydroxy-2-methylbutanoyl-CoA hydro-liase | H2O + 2-methylbut-2-enoyl-CoA <=> (2S,3S)-3-hydroxy-2-methylbutanoyl-CoA(4-) | intracellular | 4.2.1.17 | NRG857_11850 or NRG857_19200 | -
(2S,3S)-3-hydroxy-2-methylbutanoyl-CoA:NAD+ oxidoreductase | H(+) + NADH(2-) + 2-methylacetoacetyl-CoA(4-) <=> (2S,3S)-3-hydroxy-2-methylbutanoyl-CoA(4-) + NAD(+) | intracellular | 1.1.1.178, 1.1.1.35 | NRG857_11850 or NRG857_19200 | -
enzyme N6-(dihydrolipoyl)lysine:NAD+ oxidoreductase | H(+) + NADH(2-) + Enzyme N6-(lipoyl)lysine <=> dihydrolipoylprotein + NAD(+) | intracellular | 1.8.1.4 | NRG857_00605 or NRG857_20265 or NRG857_03230 or NRG857_03235 or NRG857_20255 or NRG857_20260 or NRG857_00595 or NRG857_00600 | -
(S)-2-methylbutanoyl-CoA:enzyme N6-(dihydrolipoyl)lysine S-(2-methylbutanoyl)transferase | dihydrolipoylprotein + 2-methylbutanoyl-CoA <=> CoA + [Dihydrolipoyllysine-residue (2-methylpropanoyl)transferase] S-(2-methylbutanoyl)dihydrolipoyllysine | intracellular | 2.3.1.168 | NRG857_00605 or NRG857_20265 | -
R07604 | H(+) + [Dihydrolipoyllysine-residue (2-methylpropanoyl)transferase] S-(2-methylbutanoyl)dihydrolipoyllysine + Thiamine diphosphate <=> 2-Methyl-1-hydroxybutyl-TPP + Enzyme N6-(lipoyl)lysine | intracellular | 1.2.4.4 | NRG857_00605 or NRG857_20265 | -
R07603 | 2 H(+) + (S)-3-methyl-2-oxovalerate + Thiamine diphosphate <=> CO(2) + 2-Methyl-1-hydroxybutyl-TPP | intracellular | 1.2.4.4 | NRG857_00605 or NRG857_20265 | -
3-Hydroxy-2-methylpropanoate:NAD+ oxidoreductase | 3-hydroxy-2-isobutyrate + NAD(+) <=> H(+) + NADH(2-) + (S)-methylmalonate semialdehyde | intracellular | 1.1.1.31, 1.1.1.35 | NRG857_11850 or NRG857_19200 or MetaCyc_GI9V_4452_MONOMER | -
L-3-amino-isobutanoate:2-oxoglutarate aminotransferase | 2-oxoglutarate + (S)-3-aminoisobutyric acid zwitterion <=> L-glutamate + (S)-methylmalonate semialdehyde | intracellular | 2.6.1.22 | NRG857_13030 or MetaCyc_GI9V_2641_MONOMER | -
L-Valine:2-oxoglutarate aminotransferase | 3-methyl-2-oxobutanoate + L-glutamate <=> L-valine zwitterion + 2-oxoglutarate | intracellular | 2.6.1.42, 2.6.1.6 | NRG857_18730 or NRG857_11595 or NRG857_17785 or MetaCyc_GI9V_3800_MONOMER | -
L-Isoleucine:2-oxoglutarate aminotransferase | 2-oxoglutarate + L-isoleucine zwitterion <=> (S)-3-methyl-2-oxovalerate + L-glutamate | intracellular | 2.6.1.42, 2.6.1.67 | NRG857_18730 or MetaCyc_GI9V_3800_MONOMER | -
L-Isoleucine:oxygen oxidoreductase (deaminating) | H2O + L-isoleucine zwitterion + dioxygen <=> NH4(+) + hydrogen peroxide + (S)-3-methyl-2-oxovalerate | intracellular | 1.4.3.2 | NRG857_18730 | -
L-leucine:NAD+ oxidoreductase (deaminating) | H(+) + NADH(2-) + NH4(+) + 4-methyl-2-oxopentanoate <=> L-leucine zwitterion + H2O + NAD(+) | intracellular | 1.4.1.9 | NRG857_18730 | -
L-Leucine:2-oxoglutarate aminotransferase | 4-methyl-2-oxopentanoate + L-glutamate <=> L-leucine zwitterion + 2-oxoglutarate | intracellular | 2.6.1.42, 2.6.1.6, 2.6.1.67 | NRG857_18730 or MetaCyc_GI9V_3800_MONOMER | -
L-Valine:NAD+ oxidoreductase(deaminating) | H(+) + NADH(2-) + NH4(+) + 3-methyl-2-oxobutanoate <=> L-valine zwitterion + H2O + NAD(+) | intracellular | 1.4.1.23, 1.4.1.9 | NRG857_11595 or NRG857_17785 or NRG857_18730 | -
(R)-Methylmalonyl-CoA CoA-carbonylmutase | succinyl-CoA(5-) <=> (R)-methylmalonyl-CoA(5-) | intracellular | 5.4.99.2 | NRG857_14315 | -
(S)-3-Hydroxyisobutyryl-CoA hydro-lyase | H2O + methacrylyl-CoA <=> (S)-3-hydroxyisobutyryl-CoA | intracellular | 4.2.1.17 | NRG857_11850 or NRG857_19200 | -

Genes: NRG857_00605, NRG857_20265, NRG857_03230, NRG857_03235, NRG857_20255, NRG857_20260, NRG857_00595, NRG857_00600, NRG857_11285, NRG857_14050, NRG857_11850, NRG857_19200, NRG857_18730, NRG857_11595, NRG857_17785, MetaCyc_GI9V_3800_MONOMER, NRG857_11855, MetaCyc_GI9V_4452_MONOMER, NRG857_14315, NRG857_13030, MetaCyc_GI9V_2641_MONOMER